A KEGG organism pathway
Organism: Corynebacterium diphtheriae INCA 402 (Prokaryotes > Bacteria > Actinomycetota > Corynebacterium)
The steps and any description are KEGG's general ones. This genome's genes are matched to them by orthology.

## Reactions
L-Tyrosine <=> 3-(4-Hydroxyphenyl)pyruvate. L-Tyrosine + 2-Oxoglutarate <=> 3-(4-Hydroxyphenyl)pyruvate + L-Glutamate (R00734, EC 2.6.1.9). Catalysed by histidinol-phosphate aminotransferase: CDB402_0145, hisC (CDB402_1470), CDB402_1572.
Succinate semialdehyde => Succinate. Succinate semialdehyde + NAD+ + H2O <=> Succinate + NADH + H+ (R00713, EC 1.2.1.16). Catalysed by succinate-semialdehyde dehydrogenase / glutarate-semialdehyde dehydrogenase: CDB402_0720, CDB402_2191.
Succinate semialdehyde => Succinate. Succinate semialdehyde + NADP+ + H2O <=> Succinate + NADPH + H+ (R00714, EC 1.2.1.16, 1.2.1.79). Catalysed by succinate-semialdehyde dehydrogenase / glutarate-semialdehyde dehydrogenase: CDB402_0720, CDB402_2191.
3,4-Dihydroxyphenylethyleneglycol <=> 3,4-Dihydroxymandelaldehyde. 3,4-Dihydroxyphenylethyleneglycol + NAD+ <=> 3,4-Dihydroxymandelaldehyde + NADH + H+ (R04880, EC 1.1.1.1). Catalysed by alcohol dehydrogenase, propanol-preferring: adhA (CDB402_1966).

The pathway described above: Tyrosine metabolism - Corynebacterium diphtheriae INCA 402
KEGG pathway cdh00350
Class: Metabolism > Amino acid metabolism
